Tetracycline biosynthesis in Chlamydia trachomatis D/SotonD6
Subsystem of Path2Models BMID000000142357, a genome-scale metabolic model of Chlamydia trachomatis D/SotonD6. It holds 1 reaction and 4 genes.
The model assigns no subsystems; reactions are grouped by the KEGG pathway of their KEGG reaction, so a group may be only a fragment of its pathway. Arrows are two-way because the pipeline did not curate directions.

- H(+) + malonyl-CoA(5-) + ADP + phosphate <-> acetyl-CoA(4-) + ATP + bicarbonate in the intracellular. Acetyl-CoA:carbon-dioxide ligase (ADP-forming) (EC 6.4.1.2), encoded by SOTOND6_00125 or SOTOND6_00126 or SOTOND6_00274 or SOTOND6_00302.

Genes: SOTOND6_00125, SOTOND6_00126, SOTOND6_00274, SOTOND6_00302